model_modified (SysBioChalmers/EnzymeConstrained_humanModels): Exchange/demand reactions
Organism: Homo sapiens
797 reactions and 9 genes.

1. Serpin Peptidase Inhibitor, Clade A (Alpha-1 Antiproteinase, Antitrypsin), Member 1 Protein Assembly
   26 alanine + 7 arginine + 19 asparagine + 24 aspartate + 1672 ATP + 3 cysteine + 32 glutamate + 18 glutamine + 24 glycine + 1672 H2O + 13 histidine + 20 isoleucine + 51 leucine + 34 lysine + 10 methionine + 27 phenylalanine + 19 proline + 25 serine + 30 threonine + 3 tryptophan + 6 tyrosine + 27 valine => 1254 ADP + 418 AMP + antitrypsin + 1254 Pi + 418 PPi  (cytosol)
   Genes: SERPINA1
   Evidence: PMID 10049700, 10574970, 11389679, 11557028, 11564694, 12824232, 12930836, 14574404, 16288981, 911815

2. NADH Dehydrogenase (Ubiquinone) 1, AlphaBeta Subcomplex, 1 Protein Assembly
   11 alanine + 9 arginine + asparagine + 8 aspartate + 496 ATP + 2 cysteine + 5 glutamate + 7 glutamine + 6 glycine + 496 H2O + histidine + 4 isoleucine + 20 leucine + 4 lysine + 5 methionine + 3 phenylalanine + 9 proline + 8 serine + 6 threonine + 4 tyrosine + 11 valine => 372 ADP + 124 AMP + apo-[ACP] + 372 Pi + 124 PPi  (cytosol)
   Genes: NDUFAB1
   Evidence: PMID 10049700, 10574970, 11389679, 11557028, 11564694, 12824232, 12930836, 14574404, 16288981, 911815

3. Acp Protein Assembly
   3 alanine + arginine + asparagine + 13 aspartate + 348 ATP + cysteine + 9 glutamate + 3 glutamine + 3 glycine + 348 H2O + histidine + 8 isoleucine + 10 leucine + 7 lysine + 5 methionine + 3 phenylalanine + 5 proline + 3 serine + threonine + 4 tyrosine + 6 valine => 261 ADP + 87 AMP + mitoApo-[ACP] + 261 Pi + 87 PPi  (mitochondria)
   Genes: NDUFAB1
   Evidence: PMID 10049700, 10574970, 11389679, 11557028, 11564694, 12824232, 12930836, 14574404, 16288981, 911815

4. Apo-Cib Protein Assembly
   5 alanine + 4 arginine + asparagine + 4 aspartate + 332 ATP + 8 glutamate + 3 glutamine + 3 glycine + 332 H2O + 4 isoleucine + 12 leucine + 9 lysine + 2 methionine + 4 phenylalanine + 4 proline + 9 serine + 3 threonine + tryptophan + 7 valine => 249 ADP + 83 AMP + apoC1 + 249 Pi + 83 PPi  (cytosol)
   Genes: APOC1
   Evidence: PMID 10049700, 10574970, 11389679, 11557028, 11564694, 12824232, 12930836, 14574404, 16288981, 911815

5. Adf Protein Assembly, EC 3.1.1.13
   8 alanine + 3 asparagine + 7 aspartate + 420 ATP + 5 cysteine + 10 glutamate + 5 glutamine + 5 glycine + 420 H2O + histidine + 4 isoleucine + 6 leucine + 12 lysine + 3 methionine + 9 phenylalanine + 3 proline + 7 serine + 4 threonine + tryptophan + tyrosine + 11 valine => 315 ADP + 105 AMP + 315 Pi + 105 PPi + thioredoxin  (cytosol)
   Genes: TXN
   Evidence: PMID 14702039, 15164053, 16097034, 1874447, 1998498, 2176490, 2785919, 3170595

6. Mtrx Protein Assembly, EC 3.1.1.13
   11 alanine + 9 arginine + 4 asparagine + 12 aspartate + 664 ATP + 3 cysteine + 6 glutamate + 10 glutamine + 10 glycine + 664 H2O + 3 histidine + 9 isoleucine + 15 leucine + 11 lysine + 4 methionine + 6 phenylalanine + 12 proline + 8 serine + 12 threonine + 2 tryptophan + 2 tyrosine + 17 valine => 498 ADP + 166 AMP + 498 Pi + 166 PPi + thioredoxin  (cytosol)
   Genes: TXN2
   Evidence: PMID 10591208, 12032145, 12080052, 15461802, 15489334, 16195549

7. Glycogenin Protein Assembly
   22 alanine + 12 arginine + 12 asparagine + 26 aspartate + 1400 ATP + 6 cysteine + 15 glutamate + 14 glutamine + 18 glycine + 1400 H2O + 9 histidine + 12 isoleucine + 39 leucine + 18 lysine + 8 methionine + 20 phenylalanine + 15 proline + 31 serine + 25 threonine + 7 tryptophan + 13 tyrosine + 28 valine => 1050 ADP + 350 AMP + glycogenin + 1050 Pi + 350 PPi  (cytosol)
   Genes: GYG2 or GYG1
   Evidence: PMID 10395894, 10721716, 15489334, 8602861, 8661012

8. Alkaline Ceramidase 1 (Acer1) Or Alkaline Ceramidase 3 (Acer3)
   H2O + dihydroceramide pool => sphinganine + R Total  (endoplasmic reticulum)
   Genes: ACER3

9. Alkaline Ceramidase 2 (Acer2) Or Alkaline Ceramidase 3 (Acer3)
   ceramide pool + H2O => sphingosine + R Total  (Golgi apparatus)
   Genes: ACER3

10. Albumin Protein Assembly
   63 alanine + 27 arginine + 17 asparagine + 36 aspartate + 2436 ATP + 35 cysteine + 62 glutamate + 20 glutamine + 13 glycine + 2436 H2O + 16 histidine + 9 isoleucine + 64 leucine + 60 lysine + 7 methionine + 35 phenylalanine + 24 proline + 28 serine + 29 threonine + 2 tryptophan + 19 tyrosine + 43 valine => 1827 ADP + 609 AMP + 1827 Pi + 609 PPi + albumin  (cytosol)
   Genes: ALB
   Evidence: PMID 10049700, 10574970, 11389679, 11557028, 11564694, 12824232, 12930836, 14574404, 16288981, 911815

Boundary reactions, extracellular, both ways: benzo[a]pyrene; naphthalene; aflatoxin B1; trichloroethene; bromobenzene; 7,12-dimethylbenz[a]anthracene; 4-(n-nitrosomethylamino)-1-(3-pyridyl)-1-butanone; 1-nitronaphthalene; 1,1-dichloroethylene; 1,2-dibromoethane; chylomicron; propanoate; butyrate; valeric acid; hexanoic acid; heptylic acid; octanoic acid; nonanoic acid; decanoic acid; undecylic acid; NEFA blood pool in; glucose; linoleate; linolenate; phytanic acid; histidine; isoleucine; leucine; lysine; methionine; phenylalanine; threonine; tryptophan; valine; H2O; O2; VLDL; chylomicron remnant; VLDL remnant; LDL remnant; CO2; alanine; asparagine; glutamine; tyrosine; cysteine; arginine; glycine; proline; serine; aspartate; glutamate; Pi; NH3; sulfate; urate; Fe2+; Na+; HCO3-; H+; zinc; K+; Ca2+; choline; ethanolamine; glycerol; acetate; ornithine; 4-aminobutyrate; dopamine; noradrenaline; 5-hydroxy-L-tryptophan; adrenaline; Fe3+; D-aspartate; D-alanine; ethanol; 5-formyl-THF; PNP; thiamin-P; thiamin-PPP; heme; biotin; biocytin; heparan sulfate proteoglycan; keratan sulfate I; keratan sulfate I, degradation product 1; keratan sulfate II (core 2-linked); keratan sulfate II (core 4-linked); chondroitin sulfate A (GalNAc4S-GlcA) proteoglycan; chondroitin sulfate B - dermatan sulfate (IdoA2S-GalNAc4S) proteoglycan; chondroitin sulfate C (GalNAc6S-GlcA) proteoglycan; chondroitin sulfate D (GlcNAc6S-GlcA2S) proteoglycan; chondroitin sulfate E (GalNAc4,6diS-GlcA) proteoglycan; hyaluronate; hyaluronan biosynthesis, precursor 1; de-Fuc form of PA6; PA6; n2m2nmasn; estradiol-17beta 3-glucuronide; acetoacetate; pyruvate; (R)-3-hydroxybutanoate; L-lactate; D-lactate; mannose; fructose; galactose; nicotinate; riboflavin; pantothenate; folate; chloride; alpha-tocopherol; alpha-tocotrienol; gamma-tocopherol; gamma-tocotrienol; ITP; dITP; ascorbate; thiamin; hydrogen-cyanide; homoserine; oxalate; chitin-component; lipoic acid; glucosamine; selenate; 2-acetyl-1-alkyl-sn-glycero-3-phosphocholine; citrulline; D-xylose; glycophosphatidylinositol-(GPI)-anchored-protein-precursor; 10-formyl-THF; 10-formyl-THF-glu(5); 10-formyl-THF-glu(6); 10-formyl-THF-glu(7); 2-hydroxybutyrate; L-dopa; cGMP; 5alpha-dihydrotestosterone-glucuronide; pentaglutamyl-folate(DHF); 5-methyl-THF; pentaglutamyl-folate(THF); hexaglutamyl-folate(DHF); hexaglutamyl-folate(THF); heptaglutamyl-folate(DHF); heptaglutamyl-folate(THF); acetone; acetylcholine; adenine.

Boundary reactions, extracellular, both ways: adenosine; ADP; etiocholan-3alpha-ol-17-one 3-glucuronide; 1-alkyl-2-lysoglycerol-3-phosphocholine; AKG; beta-alanine; AMP; androsterone-glucuronide; 20alpha-hydroxy-4-pregnen-3-one; aquacob(III)alamin; L-arabinose; bilirubin-bisglucuronoside; bilirubin-monoglucuronoside; cAMP; cys-gly; cholate; glycocholate; taurocholate; glycochenodeoxycholate; taurochenodeoxycholate; cholesterol; citrate; CMP; creatine; cytosine; L-carnitine; cytidine; deoxycytidine; deoxyadenosine; deoxyguanosine; dehydroascorbic acid; dehydroepiandrosterone sulfate; dihydrofolate; digalactosylceramidesulfate; deoxyinosine; deoxyuridine; 16-glucuronide-estriol; estrone-glucuronide; estrone 3-sulfate; formate; 6-deoxy-L-galactose; (5-L-glutamyl)-L-amino acid; GDP; GMP; GQ1b; guanosine; GSSG; GSH; GTP; guanine; H2O2; hypoxanthine; IDP; IMP; inositol; inosine; cystine; leukotriene C4; LTD4; maltose; methanol; O2-; hydroxide; progesterone; D-proline; prostaglandin E1; prostaglandin E2; prostaglandin F2alpha; pyridoxamine; retinoate; sphingosine-1-phosphate; serotonin; sucrose; D-tagatose; taurine; THF; thymine; thymidine; thyroxine; trehalose; triiodothyronine; testosterone glucuronide; UDP; UMP; uracil; urea; uridine; UTP; vitamin D2; 16-hydroxyhexadecanoic acid; galactosylglycerol; maltodecaose; XTP; etiocholanolone; ADP-glucose; ADP-mannose; D-ribulose; creatinine; hyodeoxycholate; 4-nitrophenyl-phosphate; 5-L-gamma-glutamyl; D-glucitol; coproporphyrin I; coproporphyrin III; adrenic acid; eicosanoate; arachidonate; ATP; DPA; DHA; 1,2-diacylglycerol-LD-TAG pool; (4Z,7Z,10Z,13Z,16Z)-DPA; dihomo-gamma-linolenate; omega-3-arachidonic acid; elaidate; glycogenin G4G7; Glycogen, Structure 4 (Glycogenin-1,6-{2[1,4-Glc], [1,4-Glc]}); palmitate; palmitolate; cerotic acid; histamine; margaric acid; lignocerate; (6Z,9Z)-octadecadienoic acid; gamma-linolenate; 2-lysolecithin pool; nervonic acid; stearate; oleate; PC-LD pool; PE-LD pool; PG-CL pool; PS-LD pool; pentadecylic acid; R Total; R Total 2 Position; R Total 3 Position; stearidonic acid; TAG-VLDL pool; (6Z,9Z,12Z,15Z,18Z,21Z)-THA; (9Z,12Z,15Z,18Z,21Z)-TPA; (6Z,9Z,12Z,15Z,18Z)-TPA; (9Z,12Z,15Z,18Z)-TTA; EPA; myristic acid; cis-vaccenic acid; cholesterol-ester pool; cholest-5-ene-3beta,7alpha,24(S)-triol; 4-aminobutanal; CTP.

Boundary reactions, extracellular, both ways: dGMP; dGTP; glycerone; DHAP; dTMP; dTTP; FAD; glucose-1-phosphate; gamma-glutamyl-beta-cyanoalanine; uroporphyrinogen I; coproporphyrinogen I; gamma-glutamyl-3-aminopropiononitrile; GM2; GM1; PRPP; UDP-glucose; CDP; dTDP; L-3-cyanoalanine; antichymotrypsin; antitrypsin; apoA1; chitobiose; Chenodeoxycholate; tauroursodeoxycholate; glycoursodeoxycholate; sulfochenodeoxycholate; glutathionyl-leukotriene C4; S-glutathionyl-2-4-dinitrobenzene; S-glutathionyl-ethacrynic acid; lithocholate; ursodeoxycholate; sulfoglycolithocholate; sulfotaurolithocholate; reverse triiodthyronine; malonyl-CoA; eicosanoyl-CoA; CoA; 3-oxodocosanoyl-CoA; spermidine monoaldehyde 2; spermidine dialdehyde; spermidine monoaldehyde 1; 2,3-cyclic-UMP; 3-UMP; ceramide pool; alloxan; hepoxilin A3; cis-erucic acid; behenic acid; trans-4-hydroxy-L-proline; carnosine; 3alpha,12alpha-dihydroxy-5beta-cholanate; taurodeoxycholate; FMN; SAH; kynurenine; 3-hydroxy-L-kynurenine; O-acetylcarnitine; O-propanoylcarnitine; (6Z,9Z)-octadecadienoylcarnitine; octadecenoylcarnitine(5); stearoylcarnitine; L-palmitoylcarnitine; palmitoleoyl-carnitine; 12(S)-HPETE; SAM; O-Arachidonoyl Ethanolamine; N-acetylmethionine; 13(S)-HPODE; 5beta-cholestane-3alpha,7alpha,12alpha,24s,25-pentol; 15(S)-HETrE; C12:0-Ethanolamide, Didecanoyl Ethanolamide; Dihomo-Gamma-Linolenoyl Ethanolamide; Docosahexaenoyl Ethanolamide; Docosatetraenoyl Ethanolamide (22:4, Delta 7, 10, 13, 16); Heptadecanoyl Thanolamide (C17:0); Hexadecenoyl Ethanolamide, C16:1-Ethanolamide (Delta 9); homogentisate; Linoleoyl Ethanolamide; (R)-mevalonate; Oleoyl Ethanolamide; 2-Linoleoylglycerophosphocholine; 2-Oleoylglycerophosphocholine; 2-Stearoylglycerophosphocholine; 1-Arachidonoyl-Glycero-3-Phosphocholine; 1-Docosahexaenoylglycerophosphocholine; 1-Eicosadienoylglycerophosphocholine (Delta 11,14); 1-Eicosatrienoylglycerophosphocholine (Delta 11, 14, 17); 1-Heptadecanoylglycerophosphocholine; 1-Linoleoylglycerophosphocholine (Delta 9,12); 1-Myristoylglycerophosphocholine; 1-Pentadecanoylglycerophosphocholine, Sn1-Lpc (15:0); 1-Octadeca-Trienoylglycerophosphocholine, Sn1-Lpc (18:3, Delta 9, 12, 15); 1-Octadeca-Trienoylglycerophosphocholine, Sn1-Lpc (18:3, Delta 6, 9, 12); 1-Nonadecanoylglycerophosphocholine, Sn1-Lpc (19:0); 1-Eicosenoylglycerophosphocholine (Delta 11) ,Sn1-Lpc (20:1); 1-Dihomo-Linolenoylglycerophosphocholine (20:3, Delta 8, 11, 14), Lysopc A C20:3; 1-Eicosatetraenoylglycerophosphocholine (Delta 8, 11, 14, 17), Sn1-Lpc (20:4); 1-Eicosapentenoylglycerophosphocholine (Delta 5, 8, 11, 14, 17), Sn1-Lpc (20:5); 1-Docosatetraenoylglycerophosphocholine (Delta 7, 10, 13, 16), Sn1-Lpc (22:4); 1-Docosapentenoylglycerophosphocholine (Delta 7, 10, 13, 16, 19), Sn1-Lpc (22:5)-W3; 1-Docosapentenoylglycerophosphocholine (Delta 4, 7, 10, 13, 16), Sn1-Lpc (22:5)-W6; 1-Docosahexenoylglycerophosphocholine (Delta 4, 7, 10, 13, 16, 19), Sn1-Lpc (22:6); 1-Lignocericylglycerophosphocholine (24:0), Lysopc A C24; 1-Oleoylglycerophosphocholine (Delta 9); 1-Palmitoylglycerophosphocholine; 1-Palmitoleoylglycerophosphocholine (Delta 9); 1-Stearoylglycerophosphocholine; L-hydroxylysine; 1-Didecanoylglycerophosphoethanolamine (C12:0 Pe); 1-Tridecanoylglycerophosphoethanolamine (C13:0 Pe); 1-Myristoylglycerophosphoethanolamine (C14:0 Pe); 1-Pentadecanoylglycerophosphoethanolamine (C15:0 Pe); 1-Hexadecenoylglycerophosphoethanolamine (C16:1 Pe, Delta 9); 1-Heptadecanoylglycerophosphoethanolamine (C17:0 Pe); 1-Eicosatrienoylglycerophosphoethanolamine (Delta 11, 14, 17), Lpe (20:3); 1-Docosatetraenoyglycerophosphoethanolamine (22:4, Delta 7, 10, 13, 16); 1-Docosahexenoylglyceroethanolamine (Delta 4, 7, 10, 13, 16, 19), Lpe (22:6); 2-Linoleoylglycerophosphoethanolamine; 1-Arachidonoyl-Sn-Glycero-3-Phosphoethanolamine; 1-Dihomo-Linolenoylglycerophosphoethanolamine (20:3, Delta 8, 11, 14); 1-Linoleoylglycerophosphoethanolamine (Delta 9,12); Pentadecanoyl Thanolamide (C15:0); 1-Oleoylglycerophosphoethanolamine (Delta 9); 1-Palmitoylglycerophosphoethanolamine; 1-Stearoylglycerophosphoethanolamine; Palmitoylethanolamide; Sm (D18:0/24:1), Sphingomyelin; Sm (D18:1/14:0), Sphingomyelin; Sm (D18:1/15:0), Sphingomyelin; Sm (D18:1/16:0), Sphingomyelin; Sm (D18:1/16:1), Sphingomyelin; Sm (D18:1/17:0), Sphingomyelin; Sm (D18:1/18:0), Sphingomyelin; Sm (D18:1/18:1), Sphingomyelin; Sm (D18:1/20:0), Sphingomyelin; Sm (D18:1/20:1), Sphingomyelin; Sm (D18:1/21:0), Sphingomyelin; Sm (D18:1/22:0), Sphingomyelin; Sm (D18:1/22:1), Sphingomyelin; Sm (D18:1/23:0), Sphingomyelin; Sm (D18:0/24:0), Sphingomyelin; Sm (D18:0/25:0), Sphingomyelin; Stearoyl Ethanolamide; C14:0-Ethanolamide, Tetradecanoyl Ethanolamide; Tridecanoyl Thanolamide (C13:0); urocanate; 1-Vaccenoyl-Cholesterol, Cholesterol-Ester (18:1, Delta 11); 1-Linoleoyl-Cholesterol, Cholesterol-Ester (18:2, Delta 9, 12); 1-Gamma-Linolenoyl-Cholesterol, Cholesterol-Ester (18:3, Delta 6, 9, 12).

Boundary reactions, extracellular, both ways: Cholesteryl Arachidonate, Cholesterol-Ester (20:4, Delta 5,8,11,14); 1-Timnodnoyl-Cholesterol, Cholesterol-Ester (20:5, Delta 5,8,11,14,17); Cholesteryl Docosahexanoate, Cholesterol-Ester (22:6, Delta 4,7,10,13,16,19); cis-gondoic acid; lauric acid; (9E)-tetradecenoic acid; hippurate; SM pool; N-acetylgalactosamine; N-acetylneuraminate; phosphatidate-LD-TAG pool; glycogenin G4G4; 3alpha,7alpha-dihydroxy-5beta-cholestanate; 3alpha,7alpha,12alpha-trihydroxy-5beta-cholestanate; 5beta-cholestane-3alpha,7alpha,26-triol; 7alpha-hydroxycholest-4-en-3-one; 7alpha,12alpha-dihydroxycholest-4-en-3-one; 7-Ketolithocholate; 2-oxobutyrate; PPi; NH4+; putrescine; spermidine; phenylpyruvate; tyramine; succinate semialdehyde; (18R)-HEPE; 5(S)-HEPE; 5,15-DiHETE; 15-deoxy-prostaglandin J2; 11-dehydro-thromboxane B2; tryptamine; N-methylsalsolinol; N-methylhistamine; 1,3-diaminopropane; sphingosine; hexadecenoylcarnitine(9); 5,10-methylene-THF; protoporphyrin; quinonoid dihydrobiopterin; selenomethionine; N1-acetylspermidine; calcitriol; cocaine; Dopamine-4-O-Glucuronide; Dopamine-3-O-Glucuronide; 5-S-glutathionyl-dopamine; GD3; glucosylceramide pool; GM3; CMP-N-acetylneuraminate; GD2; GD1a; 12-Dehydrocholic acid; 12-Oxodeoxycholic acid; 12oxo-3alpha,7alpha-Dihydroxy-5beta-cholan-24-oic acid; 3-Dehydrochenodeoxychollyc acid; 7oxo-3alpha-hydroxy-5beta-cholan-24-oic acid; 3-Dehydrocholic acid; 3oxo-7alpha,12alpha-Dihydroxy-5beta-cholan-24-oic acid; 3-dehydro-Deoxycholate; 3-dehydro-Lithocholate; 7-Dehydrochenodeoxycholic acid; 7oxo-3alpha-hydroxy-5beta-cholan-24-oic acid; 7-Dehydrocholic acid; 7-Oxodeoxycholic acid; 7oxo-3alpha,12alpha-Dihydroxy-5beta-cholan-24-oic acid; Cholic acid-24glucuronide, CA-24G; Cholic acid 3-sulfate; Chenodeoxycholic acid-24glucuronide, CDCA-24G; Chenodeoxycholic acid-3glucuronide, CDCA-3G; Coprostanol; Deoxycholic acid-24glucuronide, CDA-24G; Deoxycholic acid-3glucuronide, CDA-3G; Deoxycholic acid 3-sulfate; Glycocholic acid 3-sulfate; Glycochenodeoxycholic acid 3-sulfate; Glycodeoxycholic acid 3-sulfate; Glycoursodeoxycholic acid 3-sulfate; Hyocholic acid-24glucuronide, HCA-24G; Hyocholic acid-6glucuronide, HCA-6G; Hyodeoxycholic acid-24glucuronide, HDCA-24G; Hyodeoxycholic acid-6glucuronide, HDCA-6G; Hyocholic acid; gamma-Muricholate; Isochenodeoxycholic acid; 3beta,7alpha-Dihydroxy-5beta-cholanic acid; Isochenodeoxycholic acid; 3beta,7alpha,12alpha-Trihydroxy-5beta-cholanic acid; Lithocholic acid-24glucuronide, CDCA-24G; Lithocholic acid-3glucuronide, CDCA-3G; Lithocholic acid 3-sulfate; Taurocholic acid 3-sulfate; Taurochenodeoxycholic acid 3-sulfate; Taurodeoxycholic acid 3-sulfate; Taurohyocholic acid; N-(3alpha,6alpha,7alpha-Trihydroxy-5beta-cholan-24-oyl)taurine; Tauroursodeoxycholic acid 3-sulfate; Ursocholic acid; 3alpha,7beta,12alpha-Trihydroxy-5beta-cholan-24-oic acid; 3alpha,7beta,12alpha-Trihydroxy-5beta-cholanic acid; 7beta-Hydroxyisocholic acid; 7-Epicholic acid; Ursodeoxycholic acid 3-sulfate; 3'-S-hydroxy-pravastatin; 3'-S-hydroxy-pravastatin-tetranor; 3-alpha-iso-pravastatin; 3-keto-5,6,-dihydroxy-pravastatin; 5,6-epoxy-3-alpha-iso-pravastatin; 6-epipravastatin; 6'-beta-hydroxy-lovastatin lactone form; 6'-exomethylene-lovastatin lactone form; 7-hydroxy-3-alpha-iso-pravastatin; acetaminophen/paracetamol; Acetaminophen glucuronide; acetaminophen-glutathione-conjugate; allopurinol; cerivastatin; cerivastatin-M1; cerivastatin-M23; cerivastatin-M24; desacyl dehydro-pravastatin; fluvastatin; ibuprofen-R; acetaminophen-mercapturate-conjugate/N-acetyl-cysteine-acetaminophen; N-desmethyl-rosuvastatin; pitavastatin; pitavastatin-lactone; pitavastatin-M3; pravastatin; pravastatin glucuronide; rosuvastatin; rosuvastatin-5S-lactone; sulphate-conjugate-acetaminophen; triol metabolite of pravastatin; TAG-chylomicron pool; 1,2-diacylglycerol-chylomicron pool; fatty acid-chylomicron pool; 1-acylglycerol-chylomicron pool; 1-acylglycerol-VLDL pool; (10Z)-heptadecenoic acid; (11Z,14Z)-eicosadienoic acid; (11Z,14Z,17Z)-eicosatrienoic acid; (13Z)-eicosenoic acid; (13Z)-octadecenoic acid; (13Z,16Z)-docosadienoic acid; (7Z)-octadecenoic acid; (7Z)-tetradecenoic acid; 10,13,16,19-docosatetraenoic acid; 10,13,16-docosatriynoic acid; 12,15,18,21-tetracosatetraenoic acid; 13,16,19-docosatrienoic acid; 7-palmitoleic acid; 8,11-eicosadienoic acid; 9-eicosenoic acid; 9-heptadecylenic acid; cis-cetoleic acid; henicosanoic acid; mead acid; nonadecylic acid; physeteric acid; tricosanoic acid; tridecylic acid; ximenic acid; carbonate.

Boundary reactions, extracellular, both ways: guanidine; metformin; fatty acid-LD-PE pool.

Boundary reactions, lysosome, both ways: cholesterol-ester pool.

Boundary reactions, lysosome, closed by default: [protein]-L-asparagine; Protein-Linked Serine Or Threonine Residue (O-Glycosylation Site); [protein]-L-serine; GD3.

Boundary reactions, cytosol, closed by default: alpha-tocotrienol; spermine; gamma-tocopherol; citrulline; taurine; 5(S)-HPETE; cystine; anthranilate; folate; nicotinamide; pantothenate; ascorbate; K+; PE-LD pool; ADP-ribose-2-phosphate; AKG; formate; 1D-myo-inositol-1,3,4,5-tetrakisphosphate; 1D-myo-inositol-1,3,4-trisphosphate; D-myo-inositol-1,4,5-trisphosphate; 1D-myo-inositol-1,4-bisphosphate; PC-LD pool; N-acetylmethionine; fatty acid-retinol pool; Chenodeoxycholate; lithocholate; glycolithocholate; ursodeoxycholate; tauroursodeoxycholate; glycoursodeoxycholate; sulfoglycolithocholate; sulfotaurolithocholate; sulfochenodeoxycholate; Tyr-194 Of Apo-Glycogenin Protein (Primer For Glycogen Synthesis); alpha-tocopherol; biotin; (4Z,7Z,10Z,13Z,16Z,19Z)-docosahexaenoyl-CoA; choline; cholate; CoA; DHA; glycochenodeoxycholate; 13-Docosenoyl Coenzyme A; FAD; glycocholate; glycogenin G4G7; palmitate; linoleate; linoleoyl-CoA; linolenoyl-CoA; gamma-linolenoyl-CoA; NAD+; NADP+; oleoyl-CoA; palmitoyl-CoA; pyridoxamine; pyridoxal; pyridoxine; Fatty Acid Retinol; retinol; stearoyl-CoA; taurocholate; taurochenodeoxycholate; taurodeoxycholate; THF; thiamin-PP; thiamin-PPP; EPA; (5Z,8Z,11Z,14Z,17Z)-eicosapentaenoyl-CoA; vitamin D3; 3alpha,7alpha-dihydroxy-5beta-cholestanate; 3alpha,7alpha,12alpha-trihydroxy-5beta-cholestanate; 5beta-cholestane-3alpha,7alpha,26-triol; 7alpha-hydroxycholest-4-en-3-one; 7alpha,12alpha-dihydroxycholest-4-en-3-one; 7-Ketolithocholate; 3alpha,12alpha-dihydroxy-5beta-cholanate; 5beta-cholestane-3alpha,7alpha,12alpha,24s,25-pentol; 3,4-dihydroxyphenylacetaldehyde; nitrite; creatine-phosphate; Na+; 12-Dehydrocholic acid; 12-Oxodeoxycholic acid; 12oxo-3alpha,7alpha-Dihydroxy-5beta-cholan-24-oic acid; 3-Dehydrochenodeoxychollyc acid; 7oxo-3alpha-hydroxy-5beta-cholan-24-oic acid; 3-Dehydrocholic acid; 3oxo-7alpha,12alpha-Dihydroxy-5beta-cholan-24-oic acid; 3-dehydro-Deoxycholate; 3-dehydro-Lithocholate; 7-Dehydrochenodeoxycholic acid; 7oxo-3alpha-hydroxy-5beta-cholan-24-oic acid; 7-Dehydrocholic acid; 7-Oxodeoxycholic acid; 7oxo-3alpha,12alpha-Dihydroxy-5beta-cholan-24-oic acid; Cholic acid-24glucuronide, CA-24G; Cholic acid 3-sulfate; Chenodeoxycholic acid-24glucuronide, CDCA-24G; Chenodeoxycholic acid-3glucuronide, CDCA-3G; Coprostanol; Deoxycholic acid-24glucuronide, CDA-24G; Deoxycholic acid-3glucuronide, CDA-3G; Deoxycholic acid 3-sulfate; Glycocholic acid 3-sulfate; Glycochenodeoxycholic acid 3-sulfate; Glycodeoxycholic acid 3-sulfate; Glycoursodeoxycholic acid 3-sulfate; Hyocholic acid-24glucuronide, HCA-24G; Hyocholic acid-6glucuronide, HCA-6G; Hyodeoxycholic acid-24glucuronide, HDCA-24G; Hyodeoxycholic acid-6glucuronide, HDCA-6G; Hyocholic acid; gamma-Muricholate; Isochenodeoxycholic acid; 3beta,7alpha-Dihydroxy-5beta-cholanic acid; Isochenodeoxycholic acid; 3beta,7alpha,12alpha-Trihydroxy-5beta-cholanic acid; Lithocholic acid-24glucuronide, CDCA-24G; Lithocholic acid-3glucuronide, CDCA-3G; Lithocholic acid 3-sulfate; Taurocholic acid 3-sulfate; Taurochenodeoxycholic acid 3-sulfate; Taurodeoxycholic acid 3-sulfate; Taurohyocholic acid; N-(3alpha,6alpha,7alpha-Trihydroxy-5beta-cholan-24-oyl)taurine; Tauroursodeoxycholic acid 3-sulfate; Ursocholic acid; 3alpha,7beta,12alpha-Trihydroxy-5beta-cholan-24-oic acid; 3alpha,7beta,12alpha-Trihydroxy-5beta-cholanic acid; 7beta-Hydroxyisocholic acid; 7-Epicholic acid; Ursodeoxycholic acid 3-sulfate; histidine; isoleucine; leucine; lysine; methionine; phenylalanine; threonine; tryptophan; valine; alanine; arginine; asparagine; aspartate; cysteine; glutamine; glutamate; proline; serine; tyrosine; glycine; 5-S-glutathionyl-L-dopa; 4-S-Glutathionyl-5,6-Dihydroxyindoline; 5-S-glutathionyl-dopamine; dopaminochrome; 4-aminobutyrate; dopamine; serotonin; adrenaline; acetylcholine; histamine; 4-hydroxy-2-quinolinecarboxylic acid; noradrenaline.

Boundary reactions, cytosol, closed by default: tyramine; kynurenine.

Boundary reactions, mitochondria, closed by default: dATP; dCTP; dGTP; dTTP; trans-4-hydroxy-L-proline; cob(II)alamin; cob(I)alamin; biotin.

Boundary reactions, nucleus, closed by default: dATP; dCTP; dGTP; dTTP; ITP; biotin.

Boundary reactions, endoplasmic reticulum, closed by default: dem2emgacpail_prot heparan sulfate; dgpi_prot heparan sulfate; ethanolamine-phosphate; gpi_sig; m3gacpail_prot heparan sulfate; mem2emgacpail_prot heparan sulfate; glycophosphatidylinositol-(GPI)-anchored-protein-precursor; PE-LD pool; palmitoyl-CoA; [protein]-L-serine.

Boundary reactions, Golgi apparatus, closed by default: T-antigen; GD3.

Boundary reactions, peroxisome, closed by default: Na+.